Pathway: Nucleotide metabolism - Bathycoccus prasinos
KEGG pathway bpg01232
Organism: Bathycoccus prasinos (Eukaryotes > Plants > Green algae > Mamiellophyceae)
Genes are placed on KEGG's reference pathway by orthology. The organism may not use every step.
Class: Pathway map

## Deoxyribonucleotide biosynthesis, ADP/GDP/CDP/UDP => dATP/dGTP/dCTP/dUTP (module M00053, complete in this genome)
Step 1: ADP => dADP. dADP + Thioredoxin disulfide + H2O <=> Thioredoxin + ADP (R02017, EC 1.17.4.1). Catalysed by ribonucleoside-diphosphate reductase subunit M1: Bathy01g00140; ribonucleoside-diphosphate reductase subunit M2: Bathy04g00440, Bathy07g03560.
Step 2: dADP <=> dATP. ATP + dADP <=> ADP + dATP (R01137, EC 2.7.4.6). Catalysed by nucleoside-diphosphate kinase: Bathy12g03760, Bathy13g00160.
Step 3: New starting compound: GDP => dGDP. dGDP + Thioredoxin disulfide + H2O <=> GDP + Thioredoxin (R02019, EC 1.17.4.1). Catalysed by ribonucleoside-diphosphate reductase subunit M1: Bathy01g00140; ribonucleoside-diphosphate reductase subunit M2: Bathy04g00440, Bathy07g03560.
Step 4: dGDP <=> dGTP. ATP + dGDP <=> ADP + dGTP (R01857, EC 2.7.4.6). Catalysed by nucleoside-diphosphate kinase: Bathy12g03760, Bathy13g00160.
Step 5: New starting compound: CDP => dCDP. dCDP + Thioredoxin disulfide + H2O <=> Thioredoxin + CDP (R02024, EC 1.17.4.1). Catalysed by ribonucleoside-diphosphate reductase subunit M1: Bathy01g00140; ribonucleoside-diphosphate reductase subunit M2: Bathy04g00440, Bathy07g03560.
Step 6: dCDP <=> dCTP. ATP + dCDP <=> ADP + dCTP (R02326, EC 2.7.4.6). Catalysed by nucleoside-diphosphate kinase: Bathy12g03760, Bathy13g00160.
Step 7: New starting compound: UDP <=> dUDP. dUDP + Thioredoxin disulfide + H2O <=> Thioredoxin + UDP (R02018, EC 1.17.4.1). Catalysed by ribonucleoside-diphosphate reductase subunit M1: Bathy01g00140; ribonucleoside-diphosphate reductase subunit M2: Bathy04g00440, Bathy07g03560.
Step 8: dUDP <=> dUTP. ATP + dUDP <=> ADP + dUTP (R02331, EC 2.7.4.6). Catalysed by nucleoside-diphosphate kinase: Bathy12g03760, Bathy13g00160.

## Pyrimidine deoxyribonucleotide biosynthesis, UDP => dTTP (module M00938, complete in this genome)
Step 1: UDP <=> dUDP. Reaction R02018 (Bathy01g00140, Bathy04g00440, Bathy07g03560), as in step 7 of module M00053.
Step 2: dUDP <=> dUTP. Reaction R02331 (Bathy12g03760, Bathy13g00160), as in step 8 of module M00053.
Step 3: dUTP => dUMP. dUTP + H2O <=> dUMP + Diphosphate (R02100, EC 3.6.1.23). Catalysed by dUTP diphosphatase: Bathy12g00190.
Step 4: dUMP => dTMP. dUMP + 5,10-Methylenetetrahydrofolate <=> Dihydrofolate + dTMP (R02101, EC 2.1.1.45). Catalysed by dihydrofolate reductase / thymidylate synthase: Bathy03g03500.
Step 5: dTMP => dTDP. ATP + dTMP <=> ADP + dTDP (R02094, EC 2.7.4.9). Catalysed by dTMP kinase: Bathy02g04470.
Step 6: dTDP <=> dTTP. ATP + dTDP <=> ADP + dTTP (R02093, EC 2.7.4.6). Catalysed by nucleoside-diphosphate kinase: Bathy12g03760, Bathy13g00160.

## Guanine ribonucleotide biosynthesis, IMP => GDP,GTP (module M00050, complete in this genome)
Step 1: IMP => Xanthosine 5'-phosphate. IMP + NAD+ + H2O <=> Xanthosine 5'-phosphate + NADH + H+ (R01130, EC 1.1.1.205). Catalysed by IMP dehydrogenase: Bathy14g02940.
Step 2: Xanthosine 5'-phosphate => GMP. ATP + Xanthosine 5'-phosphate + Ammonia <=> AMP + Diphosphate + GMP (R01230, EC 6.3.5.2). Catalysed by GMP synthase (glutamine-hydrolysing): Bathy16g00930. Alternatively: ATP + Xanthosine 5'-phosphate + L-Glutamine + H2O <=> AMP + Diphosphate + GMP + L-Glutamate (R01231, EC 6.3.5.2). Catalysed by GMP synthase (glutamine-hydrolysing): Bathy16g00930.
Step 3: GMP <=> GDP. ATP + GMP <=> ADP + GDP (R00332, EC 2.7.4.8). Catalysed by guanylate kinase: Bathy07g02840.
Step 4: GDP <=> GTP. ATP + GDP <=> ADP + GTP (R00330, EC 2.7.4.6). Catalysed by nucleoside-diphosphate kinase: Bathy12g03760, Bathy13g00160.

## Pyrimidine ribonucleotide biosynthesis, UMP => UDP/UTP,CDP/CTP (module M00052, complete in this genome)
Step 1: UMP <=> UDP. ATP + UMP <=> ADP + UDP (R00158, EC 2.7.4.14, 2.7.4.22). Catalysed by uridylate kinase: Bathy16g01320; UMP-CMP kinase: Bathy15g01080.
Step 2: UDP <=> UTP. ATP + UDP <=> ADP + UTP (R00156, EC 2.7.4.6). Catalysed by nucleoside-diphosphate kinase: Bathy12g03760, Bathy13g00160.
Step 3: UTP => CTP. ATP + UTP + Ammonia <=> ADP + Orthophosphate + CTP (R00571, EC 6.3.4.2). Catalysed by CTP synthase: Bathy01g04360. Alternatively: ATP + UTP + L-Glutamine + H2O <=> ADP + Orthophosphate + CTP + L-Glutamate (R00573, EC 6.3.4.2). Catalysed by CTP synthase: Bathy01g04360.
Step 4: CTP <=> CDP. ATP + CDP <=> ADP + CTP (R00570, EC 2.7.4.6). Catalysed by nucleoside-diphosphate kinase: Bathy12g03760, Bathy13g00160.

## Adenine ribonucleotide degradation, AMP => Urate (module M00958, partly present)
Step 1: AMP => IMP. AMP + H2O <=> IMP + Ammonia (R00181, EC 3.5.4.6). Catalysed by AMP deaminase: Bathy02g00030.
Step 2: IMP => Inosine. IMP + H2O <=> Inosine + Orthophosphate (R01126, EC 3.1.3.5, 3.1.3.99, 3.1.3.-). Catalysed by 5'/3'-nucleotidase: Bathy02g00050; IMP and pyridine-specific 5'-nucleotidase: Bathy05g01210.
Step 3: From the substrate of step 1: AMP => Adenosine. AMP + H2O <=> Adenosine + Orthophosphate (R00183, EC 3.1.3.5). Catalysed by 5'/3'-nucleotidase: Bathy02g00050.
Step 4: Adenosine => Inosine. Reaction R01560. No gene is listed for this step.
Step 5: Inosine <=> Hypoxanthine. Reaction R01863. No gene is listed for this step.
Step 6: Hypoxanthine => Xanthine. Hypoxanthine + NAD+ + H2O <=> Xanthine + NADH + H+ (R01768, EC 1.17.1.4). Catalysed by xanthine dehydrogenase/oxidase: Bathy11g02970. Alternatively: Hypoxanthine + Oxygen + H2O <=> Xanthine + Hydrogen peroxide (R01769, EC 1.17.3.2). Catalysed by xanthine dehydrogenase/oxidase: Bathy11g02970.
Step 7: Xanthine => Urate. Xanthine + NAD+ + H2O <=> Urate + NADH + H+ (R02103, EC 1.17.1.4). Catalysed by xanthine dehydrogenase/oxidase: Bathy11g02970. Alternatively: Xanthine + H2O + Oxygen <=> Urate + Hydrogen peroxide (R02107, EC 1.17.3.2). Catalysed by xanthine dehydrogenase/oxidase: Bathy11g02970.

## Adenine ribonucleotide biosynthesis, IMP => ADP,ATP (module M00049, partly present)
Step 1: IMP => N6-(1,2-Dicarboxyethyl)-AMP. GTP + IMP + L-Aspartate <=> GDP + Orthophosphate + N6-(1,2-Dicarboxyethyl)-AMP (R01135, EC 6.3.4.4). Catalysed by adenylosuccinate synthase: Bathy05g00390.
Step 2: N6-(1,2-Dicarboxyethyl)-AMP => AMP. Reaction R01083. No gene is listed for this step.
Step 3: AMP <=> ADP. ATP + AMP <=> 2 ADP (R00127, EC 2.7.4.3). Catalysed by adenylate kinase: Bathy03g00660, Bathy04g00100, Bathy04g03910, Bathy10g02200; adenylate kinase: Bathy07g00300.
Step 4: ADP <=> ATP. ATP + NDP <=> ADP + Nucleoside triphosphate (R00331, EC 2.7.4.6). Catalysed by nucleoside-diphosphate kinase: Bathy12g03760, Bathy13g00160.

## Further reactions
  GMP => Guanosine. GMP + H2O <=> Guanosine + Orthophosphate (R01227, EC 3.1.3.5). Catalysed by 5'/3'-nucleotidase: Bathy02g00050.
  ADP => AMP. ADP + H2O <=> AMP + Orthophosphate (R00122, EC 3.6.1.5). Catalysed by apyrase: Bathy12g03540; apyrase: Bathy03g01520.
  Adenine <=> AMP. AMP + Diphosphate <=> Adenine + 5-Phospho-alpha-D-ribose 1-diphosphate (R00190, EC 2.4.2.7). Catalysed by adenine phosphoribosyltransferase: Bathy13g02660.
  Hypoxanthine => IMP. IMP + Diphosphate <=> Hypoxanthine + 5-Phospho-alpha-D-ribose 1-diphosphate (R01132, EC 2.4.2.8). Catalysed by hypoxanthine phosphoribosyltransferase: Bathy08g03600.
  GDP => GMP. GDP + H2O <=> GMP + Orthophosphate (R00328, EC 3.6.1.5). Catalysed by apyrase: Bathy12g03540; apyrase: Bathy03g01520.
  dGMP => Deoxyguanosine. dGMP + H2O <=> Deoxyguanosine + Orthophosphate (R01968, EC 3.1.3.5, 3.1.3.89). Catalysed by 5'/3'-nucleotidase: Bathy02g00050; 5'-deoxynucleotidase: Bathy09g00560.
  Guanine => GMP. GMP + Diphosphate <=> Guanine + 5-Phospho-alpha-D-ribose 1-diphosphate (R01229, EC 2.4.2.8). Catalysed by hypoxanthine phosphoribosyltransferase: Bathy08g03600.
  dGMP <=> dGDP. ATP + dGMP <=> ADP + dGDP (R02090, EC 2.7.4.8). Catalysed by guanylate kinase: Bathy07g02840.
  CDP => CMP. CDP + H2O <=> CMP + Orthophosphate (R00514, EC 3.6.1.5). Catalysed by apyrase: Bathy12g03540; apyrase: Bathy03g01520.
  Uracil => UMP. UMP + Diphosphate <=> Uracil + 5-Phospho-alpha-D-ribose 1-diphosphate (R00966, EC 2.4.2.9). Catalysed by uracil phosphoribosyltransferase: Bathy04g04030.
  UMP => Uridine. UMP + H2O <=> Uridine + Orthophosphate (R00963, EC 3.1.3.5). Catalysed by 5'/3'-nucleotidase: Bathy02g00050.
  Uridine => UMP. ATP + Uridine <=> ADP + UMP (R00964, EC 2.7.1.48). Catalysed by uridine kinase: Bathy02g00510, Bathy12g00220.
  Uridine => UMP. GTP + Uridine <=> GDP + UMP (R00968, EC 2.7.1.48). Catalysed by uridine kinase: Bathy02g00510, Bathy12g00220.
  Uridine => Uracil. Uridine + H2O <=> Uracil + D-Ribose (R01080, EC 3.2.2.3). Catalysed by uridine nucleosidase: Bathy03g02730.
  CMP => Cytidine. CMP + H2O <=> Cytidine + Orthophosphate (R00511, EC 3.1.3.5). Catalysed by 5'/3'-nucleotidase: Bathy02g00050.
  Cytidine => CMP. ATP + Cytidine <=> ADP + CMP (R00513, EC 2.7.1.48). Catalysed by uridine kinase: Bathy02g00510, Bathy12g00220.
  CMP <=> CDP. ATP + CMP <=> ADP + CDP (R00512, EC 2.7.4.14). Catalysed by UMP-CMP kinase: Bathy15g01080.
  Cytidine => CMP. GTP + Cytidine <=> GDP + CMP (R00517, EC 2.7.1.48). Catalysed by uridine kinase: Bathy02g00510, Bathy12g00220.
  dCMP => dUMP. dCMP + H2O <=> dUMP + Ammonia (R01663, EC 3.5.4.12). Catalysed by dCMP deaminase: Bathy06g01560.
  dUMP => dUDP. ATP + dUMP <=> ADP + dUDP (R02098, EC 2.7.4.9). Catalysed by dTMP kinase: Bathy02g04470.
  dUMP => Deoxyuridine. dUMP + H2O <=> Deoxyuridine + Orthophosphate (R02102, EC 3.1.3.5, 3.1.3.89). Catalysed by 5'/3'-nucleotidase: Bathy02g00050; 5'-deoxynucleotidase: Bathy09g00560.
  Deoxyuridine => dUMP. ATP + Deoxyuridine <=> ADP + dUMP (R02099, EC 2.7.1.21). Catalysed by thymidine kinase: Bathy01g03430, Bathy15g01950.
  dCMP => Deoxycytidine. dCMP + H2O <=> Deoxycytidine + Orthophosphate (R01664, EC 3.1.3.5, 3.1.3.89). Catalysed by 5'/3'-nucleotidase: Bathy02g00050; 5'-deoxynucleotidase: Bathy09g00560.
  dCMP <=> dCDP. ATP + dCMP <=> ADP + dCDP (R01665, EC 2.7.4.14). Catalysed by UMP-CMP kinase: Bathy15g01080.
  dTMP => Thymidine. dTMP + H2O <=> Thymidine + Orthophosphate (R01569, EC 3.1.3.5, 3.1.3.89). Catalysed by 5'/3'-nucleotidase: Bathy02g00050; 5'-deoxynucleotidase: Bathy09g00560.
  Thymidine => dTMP. ATP + Thymidine <=> ADP + dTMP (R01567, EC 2.7.1.21). Catalysed by thymidine kinase: Bathy01g03430, Bathy15g01950.
  dTDP => dTMP. dTDP + H2O <=> dTMP + Orthophosphate (R02092, EC 3.6.1.5). Catalysed by apyrase: Bathy12g03540; apyrase: Bathy03g01520.
  dTTP => dTDP. dTTP + H2O <=> dTDP + Orthophosphate (R02095, EC 3.6.1.5). Catalysed by apyrase: Bathy12g03540; apyrase: Bathy03g01520.
  Adenosine <=> AMP. ATP + Adenosine <=> ADP + AMP (R00185, EC 2.7.1.20). Catalysed by adenosine kinase: Bathy11g03720.
  Xanthine => Xanthosine 5'-phosphate. Xanthosine 5'-phosphate + Diphosphate <=> Xanthine + 5-Phospho-alpha-D-ribose 1-diphosphate (R02142, EC 2.4.2.8). Catalysed by hypoxanthine phosphoribosyltransferase: Bathy08g03600.
  Xanthosine 5'-phosphate => Xanthosine. Xanthosine 5'-phosphate + H2O <=> Xanthosine + Orthophosphate (R02719, EC 3.1.3.5). Catalysed by 5'/3'-nucleotidase: Bathy02g00050.
  ATP => ADP. ATP + H2O <=> ADP + Orthophosphate (R00086, EC 3.6.1.5). Catalysed by apyrase: Bathy12g03540; apyrase: Bathy03g01520.
  GTP => GDP. GTP + H2O <=> GDP + Orthophosphate (R00335, EC 3.6.1.5). Catalysed by apyrase: Bathy12g03540; apyrase: Bathy03g01520.
  UTP => UDP. UTP + H2O <=> UDP + Orthophosphate (R00159, EC 3.6.1.5). Catalysed by apyrase: Bathy12g03540; apyrase: Bathy03g01520.
  CTP => CDP. CTP + H2O <=> CDP + Orthophosphate (R00569, EC 3.6.1.5). Catalysed by apyrase: Bathy12g03540; apyrase: Bathy03g01520.
  XTP => Xanthosine 5'-phosphate. XTP + H2O <=> Xanthosine 5'-phosphate + Diphosphate (R02720, EC 3.6.1.66). Catalysed by XTP/dITP diphosphohydrolase: Bathy15g02360, Bathy17g00050.
  dIDP <=> dITP. ATP + dIDP <=> ADP + dITP (R03530, EC 2.7.4.6). Catalysed by nucleoside-diphosphate kinase: Bathy12g03760, Bathy13g00160.
  dITP => 2'-Deoxyinosine 5'-phosphate. dITP + H2O <=> 2'-Deoxyinosine 5'-phosphate + Diphosphate (R03531, EC 3.6.1.66). Catalysed by XTP/dITP diphosphohydrolase: Bathy15g02360, Bathy17g00050.
  2'-Deoxyinosine 5'-phosphate => Deoxyinosine. 2'-Deoxyinosine 5'-phosphate + H2O <=> Deoxyinosine + Orthophosphate (R12958, EC 3.1.3.5, 3.1.3.89). Catalysed by 5'/3'-nucleotidase: Bathy02g00050; 5'-deoxynucleotidase: Bathy09g00560.
  ITP => IDP. ITP + H2O <=> IDP + Orthophosphate (R00719, EC 3.6.1.5). Catalysed by apyrase: Bathy12g03540; apyrase: Bathy03g01520.
  IDP <=> ITP. ATP + IDP <=> ADP + ITP (R00722, EC 2.7.4.6). Catalysed by nucleoside-diphosphate kinase: Bathy12g03760, Bathy13g00160.
  IDP => IMP. IDP + H2O <=> IMP + Orthophosphate (R00961, EC 3.6.1.5). Catalysed by apyrase: Bathy12g03540; apyrase: Bathy03g01520.
  dAMP <=> dADP. ATP + dAMP <=> ADP + dADP (R01547, EC 2.7.4.3). Catalysed by adenylate kinase: Bathy03g00660, Bathy04g00100, Bathy04g03910, Bathy10g02200; adenylate kinase: Bathy07g00300.
  dAMP => Deoxyadenosine. dAMP + H2O <=> Deoxyadenosine + Orthophosphate (R02088, EC 3.1.3.5, 3.1.3.89). Catalysed by 5'/3'-nucleotidase: Bathy02g00050; 5'-deoxynucleotidase: Bathy09g00560.

## Modules complete in this genome
  Guanine ribonucleotide biosynthesis, IMP => GDP,GTP (M00050)
  Pyrimidine ribonucleotide biosynthesis, UMP => UDP/UTP,CDP/CTP (M00052)
  Deoxyribonucleotide biosynthesis, ADP/GDP/CDP/UDP => dATP/dGTP/dCTP/dUTP (M00053)
  Pyrimidine deoxyribonucleotide biosynthesis, UDP => dTTP (M00938)
